One subsystem of AGORA2 Escherichia coli KTE223, a genome-scale metabolic model of Escherichia coli KTE223, version 2.01: 4 reactions and 6 genes.

- H2O + N-Methyl-2-oxoglutaramate <=> 2-Oxoglutarate + methylammonium in the cytosol. N-Methyl-2-oxoglutaramate methylamidohydrolase, encoded by WP_001297937.1 or A17K_RS00915.
- p-Hydroxyphenylethanolamine <=> (4-hydroxyphenyl)acetaldehyde + Ammonium in the cytosol. Octopamine hydro-lyase (deaminating), encoded by WP_001529341.1 or A17K_RS09100.
- FAD + H2O + trimethylamine => FADH2 + H+ + Trimethylamine N-oxide in the cytosol. NADH:trimethylamine-N-oxide oxidoreductase, irreversible, encoded by A17K_RS11360 or A17K_RS16095.
- 2 H+ + NADH + Trimethylamine N-oxide => H2O + NAD+ + trimethylamine in the cytosol. NADH:trimethylamine-N-oxide oxidorductase, irreversible, encoded by A17K_RS16095 or A17K_RS11360.

Genes: A17K_RS11360, A17K_RS16095, WP_001297937.1, A17K_RS00915, WP_001529341.1, A17K_RS09100

Subsystem: Primary amine metabolism